One subsystem of Path2Models BMID000000142122, a genome-scale metabolic model of Desulfurococcus fermentans DSM 16532: 4 reactions and 3 genes.
The model assigns no subsystems; reactions are grouped by the KEGG pathway of their KEGG reaction, so a group may be only a fragment of its pathway. Arrows are two-way because the pipeline did not curate directions.

reaction | equation | compartment | EC | gene rule | PMID
sn-Glycero-3-phosphoethanolamine glycerophosphohydrolase | H2O + sn-glycero-3-phosphoethanolamine zwitterion <=> H(+) + ethanolamine + sn-glycerol 3-phosphate(2-) | intracellular | 3.1.4.2, 3.1.4.46 | DESFE_RS04520 [Desfe_0913] | -
sn-Glycerol-3-phosphate:(acceptor) 2-oxidoreductase | H(+) + sn-glycerol 3-phosphate(2-) + FAD <=> H(+) + FADH2 + glycerone phosphate | intracellular | 1.1.5.3, 1.1.99.5 | DESFE_RS04505 [Desfe_0910] | -
sn-Glycero-3-phosphocholine glycerophosphohydrolase | H2O + L-alpha-glycerophosphocholine <=> H(+) + sn-glycerol 3-phosphate(2-) + choline | intracellular | 3.1.4.2, 3.1.4.46 | DESFE_RS04520 [Desfe_0913] | -
CDP-diacylglycerol:sn-glycerol-3-phosphate 3-phosphatidyltransferase | H(+) + CMP + 3-(3-sn-phosphatidyl)-sn-glycerol 1-phosphate <=> a CDP-diacylglycerol + sn-glycerol 3-phosphate(2-) | intracellular | 2.7.8.5 | pgsA [Desfe_1103] | -

Subsystem: Glycerophospholipid metabolism